One subsystem of communityA_1414720_3_modelXA_1313290_3_model (LuisSoares/MMinte), a genome-scale metabolic model of Clostridium saudiense: 440 reactions and 228 genes (part 3 of 3).
The model file names no subsystems; reactions are grouped by the subsystem or pathway that their identifiers have in BiGG, VMH, KEGG or MetaCyc, so a group may be only a fragment of its pathway.

reaction | equation | compartment | EC | gene rule | PMID
N Acetyl D glucosamine transport via PEP Pyr PTS | Phosphoenolpyruvate [cytosol_0] + N Acetyl D glucosamine [extracellular_0] <-> Pyruvate [cytosol_0] + N Acetyl D glucosamine 6 phosphate [cytosol_0] | several | - | unknown gene and ((fig|1313290.3.peg.1397) or (fig|1313290.3.peg.1657) or (fig|1313290.3.peg.1053)) and (fig|1313290.3.peg.626) and ((fig|1313290.3.peg.1397) or (fig|1313290.3.peg.1657) or (fig|1313290.3.peg.1053)) | -
arbutin transport via PEP Pyr PTS | Phosphoenolpyruvate [cytosol_0] + Ursin [extracellular_0] <-> Pyruvate [cytosol_0] + Arbutin 6P [cytosol_0] | several | - | unknown gene and (fig|1313290.3.peg.1658) and (fig|1313290.3.peg.626) and (fig|1313290.3.peg.1658) and (fig|1313290.3.peg.1658) | -
D sorbitol transport via PEP Pyr PTS periplasm | Phosphoenolpyruvate [cytosol_0] + Sorbitol [extracellular_0] <-> Pyruvate [cytosol_0] + Sorbitol 6 phosphate [cytosol_0] | several | - | unknown gene and (fig|1313290.3.peg.626) and unknown genes | -
D mannose transport via PEP Pyr PTS | Phosphoenolpyruvate [cytosol_0] + D Mannose [extracellular_0] <-> Pyruvate [cytosol_0] + D mannose 6 phosphate [cytosol_0] | several | - | ((fig|1313290.3.peg.1749) or (fig|1313290.3.peg.1045)) or (unknown gene and ((fig|1313290.3.peg.1751) or (fig|1313290.3.peg.1047)) and (fig|1313290.3.peg.626) and ((fig|1313290.3.peg.1750) or (fig|1313290.3.peg.1046)) and (fig|1313290.3.peg.1048)) | -
D glucose transport via PEP Pyr PTS | D Glucose [extracellular_0] + Phosphoenolpyruvate [cytosol_0] <-> Pyruvate [cytosol_0] + D glucose 6 phosphate [cytosol_0] | several | - | unknown genes and (fig|1313290.3.peg.233)) or unknown genes and (fig|1313290.3.peg.626) and (fig|1313290.3.peg.233)) or (((fig|1313290.3.peg.1625) or (fig|1313290.3.peg.1624) or (fig|1313290.3.peg.1623)) and ((fig|1313290.3.peg.1625) or (fig|1313290.3.peg.1624) or (fig|1313290.3.peg.1623))) | -
trehalose transport via PEP Pyr PTS | Phosphoenolpyruvate [cytosol_0] + TRHL [extracellular_0] <-> Pyruvate [cytosol_0] + Trehalose 6 phosphate [cytosol_0] | several | - | unknown genes and (fig|1313290.3.peg.626) and unknown gene | -
cellobiose transport via PEP Pyr PTS | Phosphoenolpyruvate [cytosol_0] + CELB [extracellular_0] <-> Pyruvate [cytosol_0] + cellobiose 6 phoshate [cytosol_0] | several | - | (((fig|1313290.3.peg.413) or (fig|1313290.3.peg.376) or (fig|1313290.3.peg.1620) or (fig|1313290.3.peg.415) or RefSeq.1313290.3.CP005079.CDS.372044.373345.fwd or (fig|1313290.3.peg.976) or (fig|1313290.3.peg.750)) and (fig|1313290.3.peg.725)) or (fig|1313290.3.peg.723) | -
Cadmium translocating P type ATPase | H2O [cytosol_0] + ATP [cytosol_0] + Cd2 [cytosol_0] -> ADP [cytosol_0] + Phosphate [cytosol_0] + H [cytosol_0] + Cd2 [extracellular_0] | several | - | (fig|1313290.3.peg.812) or (fig|1313290.3.peg.955) or (fig|1313290.3.peg.1455) or (fig|1313290.3.peg.1456) or (fig|1313290.3.peg.901) or (fig|1313290.3.peg.954) or (fig|1313290.3.peg.988) | -
ATP phosphohydrolase glycerol 3 phosphate importing | H2O [cytosol_0] + ATP [cytosol_0] + Glycerol 3 phosphate [extracellular_0] -> ADP [cytosol_0] + Phosphate [cytosol_0] + H [cytosol_0] + Glycerol 3 phosphate [cytosol_0] | several | - | fig|1313290.3.peg.7 | -
TRANS RXNBWI 115401cemaizeexpOH | H2O [cytosol_0] -> H2O [extracellular_0] | several | - | unknown gene | -
TRANS RXNBWI 115637cemaizeexpLEU | H [extracellular_0] + L Leucine [extracellular_0] <-> H [cytosol_0] + L Leucine [cytosol_0] | several | - | (fig|1313290.3.peg.1716) or (fig|1313290.3.peg.405) or (fig|1313290.3.peg.1715) or (fig|1313290.3.peg.326) | -
chromate transport out via proton antiport | H [extracellular_0] + chromate [cytosol_0] <-> H [cytosol_0] + chromate [extracellular_0] | several | - | RefSeq_._1313290_._3_._CP005079_._CDS_._1198575_._1199138_._fwd or RefSeq_._1313290_._3_._CP005079_._CDS_._1491473_._1492036_._fwd or RefSeq_._1313290_._3_._CP005079_._CDS_._1490916_._1491476_._fwd or RefSeq_._1313290_._3_._CP005079_._CDS_._1199122_._1199661_._fwd | -
oligopeptide transporting ATPase | H2O [cytosol_0] + ATP [cytosol_0] + Cys Gly [extracellular_0] -> ADP [cytosol_0] + Phosphate [cytosol_0] + H [cytosol_0] + Cys Gly [cytosol_0] | several | - | (fig|1313290.3.peg.36) or (fig|1313290.3.peg.35) or (fig|1313290.3.peg.37) or (fig|1313290.3.peg.33) | -
oligopeptide transporting ATPase | H2O [cytosol_0] + ATP [cytosol_0] + Gly Met [extracellular_0] -> ADP [cytosol_0] + Phosphate [cytosol_0] + H [cytosol_0] + Gly Met [cytosol_0] | several | - | (fig|1313290.3.peg.36) or (fig|1313290.3.peg.35) or (fig|1313290.3.peg.37) or (fig|1313290.3.peg.33) | -
phosphate transporting ATPase | H2O [cytosol_0] + ATP [cytosol_0] + Phosphate [extracellular_0] <-> ADP [cytosol_0] + 2 Phosphate [cytosol_0] + H [cytosol_0] | several | - | (fig|1313290.3.peg.549) and (fig|1313290.3.peg.551) and (fig|1313290.3.peg.550) and ((fig|1313290.3.peg.553) or (fig|1313290.3.peg.552)) | -
nonpolar amino acid transporting ATPase | H2O [cytosol_0] + ATP [cytosol_0] + L Methionine [extracellular_0] -> ADP [cytosol_0] + Phosphate [cytosol_0] + L Methionine [cytosol_0] + H [cytosol_0] | several | - | ((fig|1313290.3.peg.1338) or (fig|1313290.3.peg.1003)) and ((fig|1313290.3.peg.1337) or (fig|1313290.3.peg.1002)) and unknown gene | -
cytochrome oxidase bo3 ubiquinol 8 25 protons | 0.5 O2 [cytosol_0] + 2.5 H [cytosol_0] + Ubiquinol 8 [cytosol_0] -> H2O [cytosol_0] + 2.5 H [extracellular_0] + Ubiquinone 8 [cytosol_0] | several | - | unknown gene and (fig|1313290.3.peg.352) and unknown genes | -
zinc transport via ABC system | H2O [cytosol_0] + ATP [cytosol_0] + Zn2 [extracellular_0] -> ADP [cytosol_0] + Phosphate [cytosol_0] + Zn2 [cytosol_0] + H [cytosol_0] | several | - | (fig|1313290.3.peg.515) and unknown genes | -
oligopeptide transporting ATPase | H2O [cytosol_0] + ATP [cytosol_0] + ala L asp L [extracellular_0] -> ADP [cytosol_0] + Phosphate [cytosol_0] + H [cytosol_0] + ala L asp L [cytosol_0] | several | - | (fig|1313290.3.peg.36) or (fig|1313290.3.peg.35) or (fig|1313290.3.peg.37) or (fig|1313290.3.peg.33) | -
TRANS RXNBWI 115637cemaizeexpILE | H [extracellular_0] + L Isoleucine [extracellular_0] <-> H [cytosol_0] + L Isoleucine [cytosol_0] | several | - | (fig|1313290.3.peg.1716) or (fig|1313290.3.peg.405) or (fig|1313290.3.peg.1715) or (fig|1313290.3.peg.326) | -
Gly Phe ABC transporters | H2O [cytosol_0] + ATP [cytosol_0] + Gly Phe [extracellular_0] -> ADP [cytosol_0] + Phosphate [cytosol_0] + H [cytosol_0] + Gly Phe [cytosol_0] | several | - | (fig|1313290.3.peg.36) or (fig|1313290.3.peg.35) or (fig|1313290.3.peg.37) or (fig|1313290.3.peg.33) | -
ferrichrome transport via ABC system | H2O [cytosol_0] + ATP [cytosol_0] + Ferrichrome [extracellular_0] -> ADP [cytosol_0] + Phosphate [cytosol_0] + H [cytosol_0] + Ferrichrome [cytosol_0] | several | - | unknown gene and (fig|1313290.3.peg.1021) and unknown gene | -
D methionine transport via ABC system | H2O [cytosol_0] + ATP [cytosol_0] + D Methionine [extracellular_0] -> ADP [cytosol_0] + Phosphate [cytosol_0] + H [cytosol_0] + D Methionine [cytosol_0] | several | - | ((fig|1313290.3.peg.1338) or (fig|1313290.3.peg.1003)) and ((fig|1313290.3.peg.1337) or (fig|1313290.3.peg.1002)) and unknown gene | -
Butyro betaine ABC transport | H2O [cytosol_0] + ATP [cytosol_0] + Butyro betaine [extracellular_0] -> ADP [cytosol_0] + Phosphate [cytosol_0] + H [cytosol_0] + Butyro betaine [cytosol_0] | several | - | (fig|1313290.3.peg.1299) and unknown gene and (fig|1313290.3.peg.1299) | -
Gly Cys ABC transporters | H2O [cytosol_0] + ATP [cytosol_0] + Gly Cys [extracellular_0] -> ADP [cytosol_0] + Phosphate [cytosol_0] + H [cytosol_0] + Gly Cys [cytosol_0] | several | - | (fig|1313290.3.peg.36) or (fig|1313290.3.peg.35) or (fig|1313290.3.peg.37) or (fig|1313290.3.peg.33) | -
oligopeptide transporting ATPase | H2O [cytosol_0] + ATP [cytosol_0] + Gly Gln [extracellular_0] -> ADP [cytosol_0] + Phosphate [cytosol_0] + H [cytosol_0] + Gly Gln [cytosol_0] | several | - | (fig|1313290.3.peg.36) or (fig|1313290.3.peg.35) or (fig|1313290.3.peg.37) or (fig|1313290.3.peg.33) | -
L arabinose transport via ABC system | H2O [cytosol_0] + ATP [cytosol_0] + L Arabinose [extracellular_0] -> ADP [cytosol_0] + Phosphate [cytosol_0] + H [cytosol_0] + L Arabinose [cytosol_0] | several | - | ((fig|1313290.3.peg.1629) and (fig|1313290.3.peg.1630) and (fig|1313290.3.peg.1628)) or (fig|1313290.3.peg.1597) | -
F1 ATPase | ADP [cytosol_0] + Phosphate [cytosol_0] + 4 H [extracellular_0] <-> H2O [cytosol_0] + ATP [cytosol_0] + 3 H [cytosol_0] | several | - | unknown genes and (fig|1313290.3.peg.1770) and unknown gene and (fig|1313290.3.peg.1773) and (fig|1313290.3.peg.1772) and (fig|1313290.3.peg.1771) and unknown gene and (fig|1313290.3.peg.1774) | -
monosaccharide transporting ATPase | H2O [cytosol_0] + ATP [cytosol_0] + Thyminose [extracellular_0] -> ADP [cytosol_0] + Phosphate [cytosol_0] + H [cytosol_0] + Thyminose [cytosol_0] | several | - | unknown genes and ((fig|1313290.3.peg.1139) or (fig|1313290.3.peg.1140)) and unknown gene | -
TRANS RXNAVI 26732cebrachyexpCPD 3609 | H2O [cytosol_0] + ATP [cytosol_0] + Maltose [extracellular_0] -> ADP [cytosol_0] + Phosphate [cytosol_0] + H [cytosol_0] + Maltose [cytosol_0] | several | - | ((fig|1313290.3.peg.1629) and (fig|1313290.3.peg.1630) and (fig|1313290.3.peg.1628)) or (fig|1313290.3.peg.1597) | -
Glycine betaine transport via ABC system | H2O [cytosol_0] + ATP [cytosol_0] + BET [extracellular_0] -> ADP [cytosol_0] + Phosphate [cytosol_0] + H [cytosol_0] + BET [cytosol_0] | several | - | (fig|1313290.3.peg.1299) and unknown gene and (fig|1313290.3.peg.1299) | -
TRANS RXNBWI 115637cemaizeexpTRP | L Tryptophan [extracellular_0] + H [extracellular_0] <-> L Tryptophan [cytosol_0] + H [cytosol_0] | several | - | fig|1313290.3.peg.717 | -
formate transport in via proton symport | Formate [extracellular_0] + H [extracellular_0] <-> Formate [cytosol_0] + H [cytosol_0] | several | - | RefSeq.1313290.3.CP005079.CDS.1228707.1229459.rev or (fig|1313290.3.peg.1301) | -
Gly Try ABC transporters | H2O [cytosol_0] + ATP [cytosol_0] + Gly Tyr [extracellular_0] -> ADP [cytosol_0] + Phosphate [cytosol_0] + H [cytosol_0] + Gly Tyr [cytosol_0] | several | - | (fig|1313290.3.peg.36) or (fig|1313290.3.peg.35) or (fig|1313290.3.peg.37) or (fig|1313290.3.peg.33) | -
ATP phosphohydrolase ferric ion transporting | H2O [cytosol_0] + ATP [cytosol_0] + fe3 [extracellular_0] -> ADP [cytosol_0] + Phosphate [cytosol_0] + H [cytosol_0] + fe3 [cytosol_0] | several | - | unknown gene | -
cobalt Co2 transport via diffusion extracellular to periplasm | Co2 [cytosol_0] <-> Co2 [extracellular_0] | several | - | fig|1313290.3.peg.801 | -
arsenobetaine transport in via ABC system | H2O [cytosol_0] + ATP [cytosol_0] + ARSENOBETAINE [extracellular_0] -> ADP [cytosol_0] + Phosphate [cytosol_0] + H [cytosol_0] + ARSENOBETAINE [cytosol_0] | several | - | (fig|1313290.3.peg.1299) and unknown gene and (fig|1313290.3.peg.1299) | -
L methionine S oxide transport via ABC system | H2O [cytosol_0] + ATP [cytosol_0] + L Methionine S oxide [extracellular_0] -> ADP [cytosol_0] + Phosphate [cytosol_0] + H [cytosol_0] + L Methionine S oxide [cytosol_0] | several | - | ((fig|1313290.3.peg.1338) or (fig|1313290.3.peg.1003)) and ((fig|1313290.3.peg.1337) or (fig|1313290.3.peg.1002)) and unknown gene | -
Mercury Hg2 ABC transporter periplasm | H2O [cytosol_0] + ATP [cytosol_0] + Hg2 [cytosol_0] -> ADP [cytosol_0] + Phosphate [cytosol_0] + H [cytosol_0] + Hg2 [extracellular_0] | several | - | (fig|1313290.3.peg.812) or (fig|1313290.3.peg.955) or (fig|1313290.3.peg.1455) or (fig|1313290.3.peg.1456) or (fig|1313290.3.peg.901) or (fig|1313290.3.peg.954) or (fig|1313290.3.peg.988) | -
oligopeptide transporting ATPase | H2O [cytosol_0] + ATP [cytosol_0] + Ala Leu [extracellular_0] -> ADP [cytosol_0] + Phosphate [cytosol_0] + H [cytosol_0] + Ala Leu [cytosol_0] | several | - | (fig|1313290.3.peg.36) or (fig|1313290.3.peg.35) or (fig|1313290.3.peg.37) or (fig|1313290.3.peg.33) | -
oligopeptide transporting ATPase | H2O [cytosol_0] + ATP [cytosol_0] + gly asp L [extracellular_0] -> ADP [cytosol_0] + Phosphate [cytosol_0] + H [cytosol_0] + gly asp L [cytosol_0] | several | - | (fig|1313290.3.peg.36) or (fig|1313290.3.peg.35) or (fig|1313290.3.peg.37) or (fig|1313290.3.peg.33) | -
phosphate transport inout via three Na symporter | Phosphate [extracellular_0] + 3 Na [extracellular_0] <-> Phosphate [cytosol_0] + 3 Na [cytosol_0] | several | - | (fig|1313290.3.peg.1616) or (fig|1313290.3.peg.1614) or (fig|1313290.3.peg.731) or (fig|1313290.3.peg.1615) | -
TRANS RXNBWI 115572cemaizeexpHYPOXANTHINE | H [extracellular_0] + HYXN [extracellular_0] <-> H [cytosol_0] + HYXN [cytosol_0] | several | - | (fig|1313290.3.peg.1460) or (fig|1313290.3.peg.983) | -
Crotono betaine ABC transport | H2O [cytosol_0] + ATP [cytosol_0] + crotonobetaine [extracellular_0] -> ADP [cytosol_0] + Phosphate [cytosol_0] + H [cytosol_0] + crotonobetaine [cytosol_0] | several | - | (fig|1313290.3.peg.1299) and unknown gene and (fig|1313290.3.peg.1299) | -
Dipeptide transport via ABC system gly pro L | H2O [cytosol_0] + ATP [cytosol_0] + gly pro L [extracellular_0] -> ADP [cytosol_0] + Phosphate [cytosol_0] + H [cytosol_0] + gly pro L [cytosol_0] | several | - | (fig|1313290.3.peg.36) or (fig|1313290.3.peg.35) or (fig|1313290.3.peg.37) or (fig|1313290.3.peg.33) | -
Gly Leu ABC transporters | H2O [cytosol_0] + ATP [cytosol_0] + Gly Leu [extracellular_0] -> ADP [cytosol_0] + Phosphate [cytosol_0] + H [cytosol_0] + Gly Leu [cytosol_0] | several | - | (fig|1313290.3.peg.36) or (fig|1313290.3.peg.35) or (fig|1313290.3.peg.37) or (fig|1313290.3.peg.33) | -
ABC type manganese permease complex | H2O [cytosol_0] + ATP [cytosol_0] + Mn2 [extracellular_0] -> ADP [cytosol_0] + Phosphate [cytosol_0] + Mn2 [cytosol_0] + H [cytosol_0] | several | - | (fig|1313290.3.peg.1422) and ((fig|1313290.3.peg.1424) or (fig|1313290.3.peg.1423)) and ((fig|1313290.3.peg.1421) or (fig|1313290.3.peg.1420)) and (fig|1313290.3.peg.1425) | -
TRANS RXNAVI 26568ce | O2 [extracellular_0] <-> O2 [cytosol_0] | several | - | unknown gene | -
Dipeptide transport via ABC system gly glu | H2O [cytosol_0] + ATP [cytosol_0] + gly glu L [extracellular_0] -> ADP [cytosol_0] + Phosphate [cytosol_0] + H [cytosol_0] + gly glu L [cytosol_0] | several | - | (fig|1313290.3.peg.36) or (fig|1313290.3.peg.35) or (fig|1313290.3.peg.37) or (fig|1313290.3.peg.33) | -
TRANS RXNBWI 115637cemaizeexpVAL | H [extracellular_0] + L Valine [extracellular_0] <-> H [cytosol_0] + L Valine [cytosol_0] | several | - | (fig|1313290.3.peg.1716) or (fig|1313290.3.peg.405) or (fig|1313290.3.peg.1715) or (fig|1313290.3.peg.326) | -
oligopeptide transporting ATPase | H2O [cytosol_0] + ATP [cytosol_0] + Ala Gln [extracellular_0] -> ADP [cytosol_0] + Phosphate [cytosol_0] + H [cytosol_0] + Ala Gln [cytosol_0] | several | - | (fig|1313290.3.peg.36) or (fig|1313290.3.peg.35) or (fig|1313290.3.peg.37) or (fig|1313290.3.peg.33) | -
Uracil permease | H [extracellular_0] + Uracil [extracellular_0] <-> H [cytosol_0] + Uracil [cytosol_0] | several | - | RefSeq.1313290.3.CP005079.CDS.1612926.1614242.fwd or (fig|1313290.3.peg.1673) | -
Dipeptide transport via ABC system met ala | H2O [cytosol_0] + ATP [cytosol_0] + met L ala L [extracellular_0] -> ADP [cytosol_0] + Phosphate [cytosol_0] + H [cytosol_0] + met L ala L [cytosol_0] | several | - | (fig|1313290.3.peg.36) or (fig|1313290.3.peg.35) or (fig|1313290.3.peg.37) or (fig|1313290.3.peg.33) | -
Dipeptide transport via ABC system gly asn | H2O [cytosol_0] + ATP [cytosol_0] + gly asn L [extracellular_0] -> ADP [cytosol_0] + Phosphate [cytosol_0] + H [cytosol_0] + gly asn L [cytosol_0] | several | - | (fig|1313290.3.peg.36) or (fig|1313290.3.peg.35) or (fig|1313290.3.peg.37) or (fig|1313290.3.peg.33) | -
oligopeptide transporting ATPase | H2O [cytosol_0] + ATP [cytosol_0] + Ala His [extracellular_0] -> ADP [cytosol_0] + Phosphate [cytosol_0] + H [cytosol_0] + Ala His [cytosol_0] | several | - | (fig|1313290.3.peg.36) or (fig|1313290.3.peg.35) or (fig|1313290.3.peg.37) or (fig|1313290.3.peg.33) | -
CO2 transporter via diffusion | CO2 [extracellular_0] <-> CO2 [cytosol_0] | several | - | unknown gene | -
D Glucose ABC transport | H2O [cytosol_0] + ATP [cytosol_0] + D Glucose [extracellular_0] -> ADP [cytosol_0] + Phosphate [cytosol_0] + D Glucose [cytosol_0] + H [cytosol_0] | several | - | ((fig|1313290.3.peg.1629) and (fig|1313290.3.peg.1630) and (fig|1313290.3.peg.1628)) or (fig|1313290.3.peg.1597) | -
ATP phosphohydrolase polar amino acid importing | H2O [cytosol_0] + ATP [cytosol_0] + L Lysine [extracellular_0] -> ADP [cytosol_0] + Phosphate [cytosol_0] + L Lysine [cytosol_0] + H [cytosol_0] | several | - | unknown gene | -
ATP phosphohydrolase polar amino acid importing | H2O [cytosol_0] + ATP [cytosol_0] + L Histidine [extracellular_0] -> ADP [cytosol_0] + Phosphate [cytosol_0] + H [cytosol_0] + L Histidine [cytosol_0] | several | - | unknown gene | -
sulfate transport in via proton symport | Sulfate [extracellular_0] + H [extracellular_0] -> Sulfate [cytosol_0] + H [cytosol_0] | several | - | unknown gene | -
5 Methylthio D ribose transport inout via proton symport | H [cytosol_0] + 5 Methylthio D ribose [cytosol_0] -> H [extracellular_0] + 5 Methylthio D ribose [extracellular_0] | several | - | unknown gene | -
EX 5 Methylthio D ribose | 5 Methylthio D ribose [extracellular_0] <-> 5-Methylthio-D-ribose [compartment u] | several | - | - | -
Trimetaphosphate transport in via proton symport | H [extracellular_0] + Thiamine phosphate [extracellular_0] -> H [cytosol_0] + Thiamine phosphate [cytosol_0] | several | - | unknown gene | -
folate transport via proton simport | H [extracellular_0] + Folate [extracellular_0] -> H [cytosol_0] + Folate [cytosol_0] | several | - | unknown gene | -
Nicotinate transport Plasma membrane | Niacin [extracellular_0] -> Niacin [cytosol_0] | several | - | unknown gene | -
h2s transport periplasm | H2S [extracellular_0] -> H2S [cytosol_0] | several | - | unknown gene | -
Heme transport via ABC system | H2O [cytosol_0] + ATP [cytosol_0] + Heme [extracellular_0] -> ADP [cytosol_0] + Phosphate [cytosol_0] + Heme [cytosol_0] + H [cytosol_0] | several | - | unknown gene | -
TRANS RXNBWI 115637cemaizeexpTHR | H [extracellular_0] + L Threonine [extracellular_0] -> H [cytosol_0] + L Threonine [cytosol_0] | several | - | unknown gene | -
TRANS RXNBWI 115637cemaizeexpPHE | L Phenylalanine [extracellular_0] + H [extracellular_0] -> L Phenylalanine [cytosol_0] + H [cytosol_0] | several | - | unknown gene | -
L proline transport via diffusion extracellular to periplasm | L Proline [extracellular_0] -> L Proline [cytosol_0] | several | - | unknown gene | -
chloride Cl 1 transport via diffusion extracellular to periplasm | Cl [extracellular_0] -> Cl [cytosol_0] | several | - | unknown gene | -
TRANS RXN 117cp | PAN [extracellular_0] + Na [extracellular_0] -> PAN [cytosol_0] + Na [cytosol_0] | several | - | unknown gene | -
riboflavin transport in via proton symport | H [extracellular_0] + Riboflavin [extracellular_0] -> H [cytosol_0] + Riboflavin [cytosol_0] | several | - | unknown gene | -
TRANS RXNBWI 115637cemaizeexpTYR | H [extracellular_0] + L Tyrosine [extracellular_0] -> H [cytosol_0] + L Tyrosine [cytosol_0] | several | - | unknown gene | -
calcium transport inout via proton antiporter | Ca2 [extracellular_0] + H [cytosol_0] -> Ca2 [cytosol_0] + H [extracellular_0] | several | - | unknown gene | -
TRANS RXNBWI 115637cemaizeexpGLT | L Glutamate [extracellular_0] + H [extracellular_0] -> L Glutamate [cytosol_0] + H [cytosol_0] | several | - | unknown gene | -
EX H | H [extracellular_0] <-> H+ [compartment u] | several | - | - | -
EX Galactose | Galactose [extracellular_0] <-> Galactose [compartment u] | several | - | - | -
EX Glycerol 3 phosphate | Glycerol 3 phosphate [extracellular_0] <-> Glycerol-3-phosphate [compartment u] | several | - | - | -
EX H2O | H2O [extracellular_0] <-> H2O [compartment u] | several | - | - | -
EX Phosphate | Phosphate [extracellular_0] <-> Phosphate [compartment u] | several | - | - | -
EX Butyro betaine | Butyro betaine [extracellular_0] <-> Butyro-betaine [compartment u] | several | - | - | -
EX BET | BET [extracellular_0] <-> BET [compartment u] | several | - | - | -
EX Formate | Formate [extracellular_0] <-> Formate [compartment u] | several | - | - | -
EX ARSENOBETAINE | ARSENOBETAINE [extracellular_0] <-> ARSENOBETAINE [compartment u] | several | - | - | -
EX Na | Na [extracellular_0] <-> Na+ [compartment u] | several | - | - | -
EX crotonobetaine | crotonobetaine [extracellular_0] <-> crotonobetaine [compartment u] | several | - | - | -
EX O2 | O2 [extracellular_0] <-> O2 [compartment u] | several | - | - | -
EX CO2 | CO2 [extracellular_0] <-> CO2 [compartment u] | several | - | - | -
EX L Histidine | L Histidine [extracellular_0] <-> L-Histidine [compartment u] | several | - | - | -
EX Folate | Folate [extracellular_0] <-> Folate [compartment u] | several | - | - | -
EX Niacin | Niacin [extracellular_0] <-> Niacin [compartment u] | several | - | - | -
EX L Threonine | L Threonine [extracellular_0] <-> L-Threonine [compartment u] | several | - | - | -
EX L Phenylalanine | L Phenylalanine [extracellular_0] <-> L-Phenylalanine [compartment u] | several | - | - | -
EX L Proline | L Proline [extracellular_0] <-> L-Proline [compartment u] | several | - | - | -
EX PAN | PAN [extracellular_0] <-> PAN [compartment u] | several | - | - | -
EX L Tyrosine | L Tyrosine [extracellular_0] <-> L-Tyrosine [compartment u] | several | - | - | -
Copper transport via ABC system | H2O [cytosol_0] + ATP [cytosol_0] + Cu2 [extracellular_0] -> ADP [cytosol_0] + Phosphate [cytosol_0] + Cu2 [cytosol_0] + H [cytosol_0] | several | - | (fig|1414720.3.peg.413) or (fig|1414720.3.peg.491) or (fig|1414720.3.peg.2104) | -
Copper transporting ATPase | H2O [cytosol_0] + ATP [cytosol_0] + Cu2 [cytosol_0] -> ADP [cytosol_0] + Phosphate [cytosol_0] + Cu2 [extracellular_0] + H [cytosol_0] | several | - | (fig|1414720.3.peg.413) or (fig|1414720.3.peg.491) or (fig|1414720.3.peg.2104) | -
EX Cu2 | Cu2 [extracellular_0] <-> Cu2+ [compartment u] | several | - | - | -
EX Cu2 | Cu2 [extracellular_0] <-> Cu2+ [compartment u] | several | - | - | -
Mg2 importing ATPase | H2O [cytosol_0] + ATP [cytosol_0] + Mg [extracellular_0] -> ADP [cytosol_0] + Phosphate [cytosol_0] + H [cytosol_0] + Mg [cytosol_0] | several | - | unknown gene | -
TRANS RXN 141ce | Mg [cytosol_0] <-> Mg [extracellular_0] | several | - | fig|1414720.3.peg.3025 | -
EX Mg | Mg [extracellular_0] <-> Mg [compartment u] | several | - | - | -
EX Mg | Mg [extracellular_0] <-> Mg [compartment u] | several | - | - | -
monosaccharide transporting ATPase | H2O [cytosol_0] + ATP [cytosol_0] + D Ribose [extracellular_0] -> ADP [cytosol_0] + Phosphate [cytosol_0] + H [cytosol_0] + D Ribose [cytosol_0] | several | - | unknown gene and (fig|1414720.3.peg.2184) and unknown genes | -
D ribose transport out via ABC system | H2O [cytosol_0] + ATP [cytosol_0] + D Ribose [cytosol_0] -> ADP [cytosol_0] + Phosphate [cytosol_0] + H [cytosol_0] + D Ribose [extracellular_0] | several | - | unknown gene and (fig|1414720.3.peg.2184) and unknown genes | -
EX D Ribose | D Ribose [extracellular_0] <-> D-Ribose [compartment u] | several | - | - | -
EX D Ribose | D Ribose [extracellular_0] <-> D-Ribose [compartment u] | several | - | - | -
TRANS RXNBWI 115525cemaizeexpK | H [extracellular_0] + K [cytosol_0] <-> H [cytosol_0] + K [extracellular_0] | several | - | (fig|1414720.3.peg.2834) or ((fig|1414720.3.peg.3290) or (fig|1414720.3.peg.3010)) or ((fig|1414720.3.peg.3289) or (fig|1414720.3.peg.2835) or (fig|1414720.3.peg.3009)) | -
TRANS RXN 187ce | K [extracellular_0] <-> K [cytosol_0] | several | - | (fig|1414720.3.peg.2782) or (fig|1414720.3.peg.1429) | -
ZN2t4 | Zn2 [extracellular_0] + H [cytosol_0] + K [cytosol_0] -> Zn2 [cytosol_0] + H [extracellular_0] + K [extracellular_0] | several | - | unknown gene | -
EX K | K [extracellular_0] <-> K+ [compartment u] | several | - | - | -
Copper transport via ABC system | H2O [cytosol_0] + ATP [cytosol_0] + Cu2 [extracellular_0] -> ADP [cytosol_0] + Phosphate [cytosol_0] + Cu2 [cytosol_0] + H [cytosol_0] | several | - | (fig|1313290.3.peg.812) or (fig|1313290.3.peg.955) or (fig|1313290.3.peg.1455) or (fig|1313290.3.peg.1456) or (fig|1313290.3.peg.901) or (fig|1313290.3.peg.954) or (fig|1313290.3.peg.988) | -
Copper transporting ATPase | H2O [cytosol_0] + ATP [cytosol_0] + Cu2 [cytosol_0] -> ADP [cytosol_0] + Phosphate [cytosol_0] + Cu2 [extracellular_0] + H [cytosol_0] | several | - | (fig|1313290.3.peg.812) or (fig|1313290.3.peg.955) or (fig|1313290.3.peg.1455) or (fig|1313290.3.peg.1456) or (fig|1313290.3.peg.901) or (fig|1313290.3.peg.954) or (fig|1313290.3.peg.988) | -
arginineornithine antiporter periplasm | L Arginine [extracellular_0] + Ornithine [cytosol_0] <-> L Arginine [cytosol_0] + Ornithine [extracellular_0] | several | - | (fig|1313290.3.peg.1072) or (fig|1313290.3.peg.358) | -
ornithine transport via diffusion extracellular to periplasm | Ornithine [extracellular_0] -> Ornithine [cytosol_0] | several | - | unknown gene | -
Mg2 importing ATPase | H2O [cytosol_0] + ATP [cytosol_0] + Mg [extracellular_0] -> ADP [cytosol_0] + Phosphate [cytosol_0] + H [cytosol_0] + Mg [cytosol_0] | several | - | unknown gene | -
TRANS RXN 141ce | Mg [cytosol_0] <-> Mg [extracellular_0] | several | - | fig|1313290.3.peg.801 | -
monosaccharide transporting ATPase | H2O [cytosol_0] + ATP [cytosol_0] + D Ribose [extracellular_0] -> ADP [cytosol_0] + Phosphate [cytosol_0] + H [cytosol_0] + D Ribose [cytosol_0] | several | - | unknown genes and ((fig|1313290.3.peg.1139) or (fig|1313290.3.peg.1140)) and unknown gene | -
D ribose transport out via ABC system | H2O [cytosol_0] + ATP [cytosol_0] + D Ribose [cytosol_0] -> ADP [cytosol_0] + Phosphate [cytosol_0] + H [cytosol_0] + D Ribose [extracellular_0] | several | - | unknown genes and ((fig|1313290.3.peg.1139) or (fig|1313290.3.peg.1140)) and unknown gene | -
TRANS RXNBWI 115525cemaizeexpK | H [extracellular_0] + K [cytosol_0] <-> H [cytosol_0] + K [extracellular_0] | several | - | (fig|1313290.3.peg.1775) or (fig|1313290.3.peg.1776) | -
TRANS RXN 187ce | K [extracellular_0] <-> K [cytosol_0] | several | - | fig|1313290.3.peg.1759 | -
EX K | K [extracellular_0] <-> K+ [compartment u] | several | - | - | -

Subsystem: Transport